P1_B3 (Mvgnu/glyclact): Cell Wall/Membrane/Envelope Metabolism
Organism: an organism or community that the file does not name
3 reactions and 2 genes.
The model file names no subsystems; reactions are grouped by the subsystem or pathway that their identifiers have in BiGG, VMH, KEGG or MetaCyc, so a group may be only a fragment of its pathway.

1. UDP-N-acetylglucosamine-N-acetylmuramyl-(pentapeptide)pyrophosphoryl-undecaprenol N-acetylglucosamine transferase
   Undecaprenyl-diphospho-N-acetylmuramoyl-L-alanyl-gamma-D-glutamyl-L-lysyl-D-alanyl-D-alanine + UDP-N-acetyl-D-glucosamine <=> Undecaprenyl-diphospho-N-acetylmuramoyl-(N-acetylglucosamine)-L-alanyl-gamma-D-glutamyl-L-lysyl-D-alanyl-D-alanine + UDP + H+  (cytosol)
   Genes: BBFJKGGH_02442

2. Diacylglycerol kinase
   ATP + 1,2-diacyl-sn-glycerol 3-phosphate (MRSA) => ADP + H+ + Phosphatidic acid  (cytosol)
   Genes: BBFJKGGH_04671

3. Phosphatidate phosphatase
   H2O + Phosphatidic acid => 1,2-diacyl-sn-glycerol 3-phosphate (MRSA) + Phosphate  (cytosol)